Selenoamino acid metabolism in an organism or community that the file does not name
Subsystem of SRR9222396.asm1 (Gibbons-Lab/2021_microbiome_course_data), a genome-scale metabolic model of an organism or community that the file does not name. It holds 4 reactions and 1 gene.
The model file names no subsystems; reactions are grouped by the subsystem or pathway that their identifiers have in BiGG, VMH, KEGG or MetaCyc, so a group may be only a fragment of its pathway.

- ATP + H+ + Selenate → Adenylylselenate + Diphosphate in the cytosol. Selenate adenylyltransferase (EC 2.7.7.4), no gene assigned.
- Adenylylselenate + ATP → 3'-Phosphoadenylylselenate + ADP + H+ in the cytosol. Adenylyl-selenate kinase (EC 2.7.1.25), no gene assigned.
- O-Acetyl-L-serine + Selenide → Acetate + Selenocysteine in the cytosol. O3-Acetyl-L-serine acetate-lyase (adding hydrogen sulfide), cytosol (EC 2.5.1.47), encoded by k141_16_2.
- NADPH + Selenocysteine → L-Alanine + NADP+ + Selenide in the cytosol. Selenocysteine lyase (nadph), no gene assigned.